Nucleotide Metabolism in an organism or community that the file does not name
Subsystem of YT_bin_21_pep (JianfengLiu1/Biohydrogen_GEMs_iMeta), a genome-scale metabolic model of an organism or community that the file does not name. It holds 24 reactions and 5 genes.
The model file names no subsystems; reactions are grouped by the subsystem or pathway that their identifiers have in BiGG, VMH, KEGG or MetaCyc, so a group may be only a fragment of its pathway.

1. Adenylate kinase (Inorganic triphosphate), EC 2.7.4.3
   AMP + Inorganic triphosphate <=> ADP + Diphosphate  (cytosol)
   Genes: YT_bin_21_GM001071

2. Adenylate kinase (Inorganic triphosphate)
   AMP + Inorganic triphosphate <=> ADP + Diphosphate  (cytosol)
   Genes: YT_bin_21_GM001071

3. DTTP cytidine 5'-phosphotransferase
   Cytidine + DTTP <=> CMP + DTDP + H+  (cytosol)
   Genes: YT_bin_21_GM000694

4. CMP deaminase, EC 3.5.4.12
   CMP + H2O + H+ => Ammonium + UMP  (cytosol)
   Genes: YT_bin_21_GM001126

5. CTP synthase  NH3, EC 6.3.4.2
   ATP + Ammonium + UTP => ADP + CTP + 2 H+ + Phosphate  (cytosol)
   Genes: YT_bin_21_GM000948

6. Cytidine kinase (ATP)
   ATP + Cytidine => ADP + CMP + H+  (cytosol)
   Genes: YT_bin_21_GM000694

7. Cytidine kinase (GTP)
   Cytidine + GTP => CMP + GDP + H+  (cytosol)
   Genes: YT_bin_21_GM000694

8. Cytidylate kinase (dCMP,dGTP)
   Cytidine + DGTP <=> CMP + DGDP + H+  (cytosol)
   Genes: YT_bin_21_GM000694

9. DATP cytidine 5'-phosphotransferase
   Cytidine + DATP => CMP + DADP + H+  (cytosol)
   Genes: YT_bin_21_GM000694

10. DATP uridine 5'-phosphotransferase
   DATP + Uridine => DADP + UMP + H+  (cytosol)
   Genes: YT_bin_21_GM000694

11. DCTP cytidine 5'-phosphotransferase
   Cytidine + DCTP => CMP + DCDP + H+  (cytosol)
   Genes: YT_bin_21_GM000694

12. DGTP uridine 5'-phosphotransferase
   DGTP + Uridine => DGDP + UMP + H+  (cytosol)
   Genes: YT_bin_21_GM000694

13. DTTP uridine 5'-phosphotransferase
   DTTP + Uridine => DTDP + UMP + H+  (cytosol)
   Genes: YT_bin_21_GM000694

14. DUTP cytidine 5'-phosphotransferase
   Cytidine + DUTP => CMP + DUDP + H+  (cytosol)
   Genes: YT_bin_21_GM000694

15. Deoxyuridine phosphorylase
   Deoxyuridine + Phosphate <=> 2-Deoxy-D-ribose 1-phosphate + Uracil  (cytosol)
   Genes: YT_bin_21_GM000017

16. DUTP uridine 5'-phosphotransferase
   DUTP + Uridine => DUDP + UMP + H+  (cytosol)
   Genes: YT_bin_21_GM000694

17. Pyrimidine-nucleoside phosphorylase (cytosine)
   Cytidine + Phosphate <=> Cytosine + Alpha-D-Ribose 1-phosphate  (cytosol)
   Genes: YT_bin_21_GM000017

18. Pyrimidine-nucleoside phosphorylase (uracil)
   Phosphate + Uridine => Alpha-D-Ribose 1-phosphate + Uracil  (cytosol)
   Genes: YT_bin_21_GM000017

19. UTP cytidine 5'-phosphotransferase
   Cytidine + UTP => CMP + UDP + H+  (cytosol)
   Genes: YT_bin_21_GM000694

20. DCTP uridine 5'-phosphotransferase
   DCTP + Uridine => DCDP + UMP + H+  (cytosol)
   Genes: YT_bin_21_GM000694

21. UTP uridine 5'-phosphotransferase
   Uridine + UTP => UDP + UMP + H+  (cytosol)
   Genes: YT_bin_21_GM000694

22. Uridine kinase (ATP:Uridine)
   ATP + Uridine => ADP + UMP + H+  (cytosol)
   Genes: YT_bin_21_GM000694

23. Uridine kinase (GTP:Uridine)
   GTP + Uridine => GDP + UMP + H+  (cytosol)
   Genes: YT_bin_21_GM000694

24. Uridine kinase (ITP:Uridine)
   ITP + Uridine => IDP + UMP + H+  (cytosol)
   Genes: YT_bin_21_GM000694